AGORA2 Erysipelotrichaceae nov ERR2230080: Vitamin B12 metabolism
Organism: Erysipelotrichaceae nov ERR2230080
10 reactions and 1 gene.

reaction | equation | compartment | EC | gene rule | PMID
Cobinamide adenyltransferase | ATP + Cobinamide + H+ ⇌ Adenosyl cobinamide + triphosphate(5-) | cytosol | 2.5.1.17 | - | -
Adenosyl cobinamide kinase | Adenosyl cobinamide + ATP → Adenosyl cobinamide phosphate + ADP + H+ | cytosol | 2.7.1.156 | - | -
Adenosyl cobinamide phosphate guanyltransferase | Adenosyl cobinamide phosphate + GTP + H+ → Adenosine-GDP-cobinamide + Diphosphate | cytosol | 2.7.1.156 | - | -
Adenosylcobalamin 5-phosphate synthase | Adenosine-GDP-cobinamide + N1-(alpha-D-ribosyl)-5,6-dimethylbenzimidazole → Adenosylcobalamin + GMP + H+ | cytosol | 3.1.3.73 | - | -
Oxygen Independent coproporphyrinogen-III oxidase | 2 S-Adenosyl-L-methionine + Coproporphyrinogen III → 2 CO2 + 2 5-Deoxyadenosine + 2 L-methionine + Protoporphyrinogen IX | cytosol | 1.3.99.22 | - | -
alpha-ribazole 5-phosphate phosphatase | N1-(5-Phospho-alpha-D-ribosyl)-5,6-dimethylbenzimidazole + H2O → phosphate + N1-(alpha-D-ribosyl)-5,6-dimethylbenzimidazole | cytosol | 3.1.3.- | - | -
S adenosyl L methionine uroporphyrinogen III C methyltransferase | S-Adenosyl-L-methionine + Uroporphyrinogen III ⇌ S-Adenosyl-L-homocysteine + H+ + Precorrin 1 | cytosol | - | ERR2230080.contigs.RAST.CDS.719 | -
S adenosyl L methionine precorrin 1 C methyltransferase | S-Adenosyl-L-methionine + Precorrin 1 ⇌ S-Adenosyl-L-homocysteine + dihydrosirohydrochlorin | cytosol | - | ERR2230080.contigs.RAST.CDS.719 | -
sirohydrochlorin dehydrogenase (NAD) | dihydrosirohydrochlorin + NAD+ → H+ + NADH + sirohydrochlorin | cytosol | 1.3.1.76, 2.1.1.107 | - | -
sirohydrochlorin ferrochelatase | Fe2+ + sirohydrochlorin → 3 H+ + Siroheme | cytosol | 2.1.1.107, 1.3.1.76, 4.99.1.4 | - | -